# Cardiolipin Biosynthesis CL(16:0/18:1(9Z)/22:5(4Z,7Z,10Z,13Z,16Z)/22:5(7Z,10Z,13Z,16Z,19Z)) (SMP0077448, PW078464)

Organism: Bos taurus
Category: Metabolic

## Description
Cardiolipin (CL) is an important component of the inner mitochondrial membrane where it constitutes about 20% of the total lipid composition. It is essential for the optimal function of numerous enzymes that are involved in mitochondrial energy metabolism. (Wikipedia) Cardiolipin biosynthesis occurs mainly in the mitochondria, but there also exists an alternative synthesis route for CDP-diacylglycerol that takes place in the endoplasmic reticulum. This second route may supplement this pathway. All membrane-localized enzymes are coloured dark green in the image. First, dihydroxyacetone phosphate (or glycerone phosphate) from glycolysis is used by the cytosolic enzyme glycerol-3-phosphate dehydrogenase [NAD(+)] to synthesize sn-glycerol 3-phosphate. Second, the mitochondrial outer membrane enzyme glycerol-3-phosphate acyltransferase esterifies an acyl-group to the sn-1 position of sn-glycerol 3-phosphate to form 1-acyl-sn-glycerol 3-phosphate (lysophosphatidic acid or LPA). Third, the enzyme 1-acyl-sn-glycerol-3-phosphate acyltransferase converts LPA into phosphatidic acid (PA or 1,2-diacyl-sn-glycerol 3-phosphate) by esterifying an acyl-group to the sn-2 position of the glycerol backbone. PA is then transferred to the inner mitochondrial membrane to continue cardiolipin synthesis. Fourth, magnesium-dependent phosphatidate cytidylyltransferase catalyzes the conversion of PA into CDP-diacylglycerol. Fifth, CDP-diacylglycerol--glycerol-3-phosphate 3-phosphatidyltransferase synthesizes phosphatidylglycerophosphate (PGP). Sixth, phosphatidylglycerophosphatase and protein-tyrosine phosphatase dephosphorylates PGP to form phosphatidylglycerol (PG). Last, cardiolipin synthase catalyzes the synthesis of cardiolipin by transferring a phosphatidyl group from a second CDP-diacylglycerol to PG. It requires a divalent metal cation cofactor.

## Steps
1. NADH + Dihydroxyacetone phosphate + Hydrogen Ion => NAD + Glycerol 3-phosphate; catalysed by Glycerol-3-phosphate dehydrogenase [NAD(+)], cytoplasmic (GPD1)
2. Palmityl-CoA + Glycerol 3-phosphate => Coenzyme A + LPA(16:0/0:0); catalysed by Dihydroxyacetone phosphate acyltransferase (GNPAT)
3. Oleoyl-CoA + LPA(16:0/0:0) => Coenzyme A + PA(16:0/18:1(9Z)); catalysed by 1-acyl-sn-glycerol-3-phosphate acyltransferase delta (AGPAT4)
4. Transport: PA(16:0/18:1(9Z)) [Mitochondrial Outer Membrane] => PA(16:0/18:1(9Z)) [Mitochondrial Inner Membrane]
5. PA(16:0/18:1(9Z)) + Cytidine triphosphate => CDP-DG(16:0/18:1(9Z)) + Pyrophosphate; catalysed by Phosphatidate cytidylyltransferase 2 (CDS2); EC 2.7.7.41
6. CDP-DG(16:0/18:1(9Z)) + Glycerol 3-phosphate => Cytidine monophosphate + PGP(16:0/18:1(9Z)); catalysed by CDP-diacylglycerol--glycerol-3-phosphate 3-phosphatidyltransferase, mitochondrial (PGS1); EC 2.7.8.5
7. Water + PGP(16:0/18:1(9Z)) => PG(16:0/18:1(9Z)) + Phosphate; catalysed by Protein tyrosine phosphatase, mitochondrial 1 (PTPMT1)
8. PG(16:0/18:1(9Z)) + CDP-DG(22:5(4Z,7Z,10Z,13Z,16Z)/22:5(7Z,10Z,13Z,16Z,19Z)) => Cytidine monophosphate + CL(16:0/18:1(9Z)/22:5(4Z,7Z,10Z,13Z,16Z)/22:5(7Z,10Z,13Z,16Z,19Z)); catalysed by CRLS1 protein (CRLS1)

## Linked pathways
Glycolysis via Dihydroxyacetone phosphate

## Proteins
Glycerol-3-phosphate dehydrogenase [NAD(+)], cytoplasmic (GPD1, Q5EA88); Phosphatidate cytidylyltransferase 2 (CDS2, A0JNC1); Dihydroxyacetone phosphate acyltransferase (GNPAT, A4IF87); CDP-diacylglycerol--glycerol-3-phosphate 3-phosphatidyltransferase, mitochondrial (PGS1, Q2KJ28); CRLS1 protein (CRLS1, A5PJS7); Protein tyrosine phosphatase, mitochondrial 1 (PTPMT1, Q2NKZ7); 1-acyl-sn-glycerol-3-phosphate acyltransferase delta (AGPAT4, Q5E9R2)

## Metabolites
CDP-DG(16:0/18:1(9Z)); CDP-DG(22:5(4Z,7Z,10Z,13Z,16Z)/22:5(7Z,10Z,13Z,16Z,19Z)); CL(16:0/18:1(9Z)/22:5(4Z,7Z,10Z,13Z,16Z)/22:5(7Z,10Z,13Z,16Z,19Z)); Coenzyme A; Cytidine monophosphate; Cytidine triphosphate; Dihydroxyacetone phosphate; Glycerol 3-phosphate; Hydrogen Ion; LPA(16:0/0:0); NAD; NADH; Oleoyl-CoA; PA(16:0/18:1(9Z)); PG(16:0/18:1(9Z)); PGP(16:0/18:1(9Z)); Palmityl-CoA; Phosphate; Pyrophosphate; Water